One subsystem of tarmodelcandida (hongzhonglu/AlphaGEM), a genome-scale metabolic model of an organism or community that the file does not name: 8 reactions and 3 genes.

reaction | equation | compartment | EC | gene rule | PMID
arabinose reductase | H+ + L-arabinose + NADPH -> L-arabinitol + NADP(+) | cytosol | 1.1.1.-, 1.1.1.21 | A0A1D8PNK3 | -
L-arabinitol:NAD+ 4-oxidoreductase (L-xylulose-forming) | L-arabinitol + NAD -> H+ + NADH + L-xylulose | cytosol | 1.1.1.12 | - | -
Xylitol:NADP+ 4-oxidoreductase (L-xylulose-forming) | H+ + NADPH + L-xylulose <-> NADP(+) + xylitol | cytosol | 1.1.1.10 | - | -
xylitol dehydrogenase (D-xyulose-forming) | NAD + xylitol -> D-xylulose + H+ + NADH | cytosol | 1.1.1.9 | A0A1D8PUB4 | -
xylulokinase | ATP + D-xylulose -> ADP + D-xylulose 5-phosphate + H+ | cytosol | 2.7.1.17 | A0A1D8PMB3 | -
xylose reductase | D-xylose + H+ + NADPH -> NADP(+) + xylitol | cytosol | 1.1.1.-, 1.1.1.21 | A0A1D8PNK3 | -
D-Iditol:NAD+ 2-oxidoreductase | NAD + L-iditol <-> H+ + L-sorbose + NADH | cytosol | 1.1.1.14 | A0A1D8PUB4 | -
D-arabinitol:NAT 4-oxidoreductase | NAD + D-arabinitol -> D-xylulose + H+ + NADH | cytosol | 1.1.1.11 | - | -

Subsystem: Pentose and glucuronate interconversions